Reactions with no subsystem in Campylobacter jejuni jejuni ICDCCJ07004
Subsystem of AGORA 1.03 Campylobacter jejuni jejuni ICDCCJ07004, a genome-scale metabolic model of Campylobacter jejuni jejuni ICDCCJ07004. It holds 8 reactions and 30 genes.

- ADP [cytosol] + 4 proton [extracellular space] + hydrogenphosphate [cytosol] → ATP [cytosol] + Water [cytosol] + 3 proton [cytosol]. ATP synthase (four protons for one ATP), encoded by 6666666.58937.peg.1058 and 6666666.58937.peg.159 and 6666666.58937.peg.158 and 6666666.58937.peg.162 and 6666666.58937.peg.161 and 6666666.58937.peg.160 and 6666666.58937.peg.1362 and 6666666.58937.peg.163.
- 2 proton [cytosol] + 0.5 O2 [cytosol] + Ubiquinol-8 [cytosol] → Water [cytosol] + 2 proton [extracellular space] + Ubiquinone-8 [cytosol]. cytochrome oxidase bd (ubiquinol-8: 2 protons), encoded by (6666666.58937.peg.1342 and 6666666.58937.peg.1341) or (6666666.58937.peg.136 and 6666666.58937.peg.137) or (6666666.58937.peg.499).
- 2 proton [cytosol] + Menaquinol 8 [cytosol] + 0.5 O2 [cytosol] → Water [cytosol] + 2 proton [extracellular space] + Menaquinone 8 [cytosol]. cytochrome oxidase bd (menaquinol-8: 2 protons), encoded by 6666666.58937.peg.136 or 6666666.58937.peg.137 or 6666666.58937.peg.1341 or 6666666.58937.peg.1342 or 6666666.58937.peg.499.
- 0.0030965 10-Formyltetrahydrofolate + 0.0030965 2-Demethylmenaquinone 8 + 0.0030965 5-Methyltetrahydrofolate + 0.0030965 acyl carrier protein + 0.025011 Peptidoglycan polymer (n subunits) + 0.0030965 Adenosylcobalamin + 0.42793 L-alanine + 0.0030965 S-Adenosyl-L-methionine + 0.2467 L-argininium(1+) + 0.20083 L-asparagine + 0.20083 L-aspartate(1-) + 40.1102 ATP + 0.0030965 calcium(2+) + 0.0030965 Chloride + 0.010648 cardiolipin (tetraoctadecanoyl, n-C18:0) + 0.010648 cardiolipin (14-methyl-hexadecanoyl, anteiso-C17) + 0.010648 cardiolipin (15-methyl-hexadecanoyl, iso-C17) + 0.0030965 Coenzyme A + 0.0030965 Co2+ + 0.025011 core oligosaccharide lipid A + 0.084104 CTP + 0.0030965 Cu2+ + 0.076146 L-cysteine + 0.016021 dATP + 0.016021 dCTP + 0.016021 dGTP + DNA replication + 0.016021 dTTP + 0.0030965 Flavin adenine dinucleotide oxidized + 0.0030965 Fe2+ + 0.0030965 Fe3+ + 0.21909 L-glutamine + 0.21909 L-glutamate(1-) + 0.50987 Glycine + 0.0030965 Reduced glutathione + 0.13541 GTP + 35.5403 Water + 0.079264 L-histidine + 0.2418 L-isoleucine + 0.0030965 potassium + 0.37539 L-leucine + 0.28544 L-lysinium(1+) + 0.1278 L-methionine + 0.0030965 magnesium + 0.0030965 Mn2+ + 0.0030965 Menaquinone 8 + 0.0030965 Nicotinamide adenine dinucleotide + 0.0030965 Nicotinamide adenine dinucleotide phosphate + 0.010648 phosphatidylethanolamine (dioctadecanoyl, n-C18:0) + 0.010648 Phosphatidylethanolamine (14-methyl-hexadecanoyl, anteiso-C17) + 0.010648 Phosphatidylethanolamine (15-methyl-hexadecanoyl, iso-C17) + 0.010648 Phosphatidylglycerol (dioctadecanoyl, n-C18:0) + 0.010648 Phosphatidylglycerol (14-methyl-hexadecanoyl, anteiso-C17) + 0.010648 Phosphatidylglycerol (15-methyl-hexadecanoyl, iso-C17) + 0.15452 L-phenylalanine + 0.0030965 Protoheme + 0.18435 L-proline + Protein biosynthesis + 0.0030965 Putrescine + 0.0030965 Pyridoxal 5-phosphate + 0.0030965 Ubiquinone-8 + 0.0030965 Riboflavin + RNA transcription + 0.17946 L-serine + 0.0030965 Siroheme + 0.0030965 sulfate + 0.0030965 Spermidine + 0.0030965 5,6,7,8-Tetrahydrofolate + 0.0030965 Thiamine diphosphate + 0.21107 L-threonine + 0.047202 L-tryptophan + 0.12068 L-tyrosine + 0.025011 Undecaprenyl diphosphate + 0.090832 UTP + 0.35223 L-valine + 0.0030965 Zinc → 0.025011 Peptidoglycan polymer (n-1 subunits) + 40 ADP + 0.0030965 apoprotein + Produced biomass + 0.0030965 Cobinamide + 0.0030965 5,6-Dimethylbenzimidazole + 40 proton + 39.9969 hydrogenphosphate + 0.4846 Diphosphate in the cytosol. biomass345, no gene assigned.
- Hydrogen [cytosol] + 2 proton [cytosol] + Ubiquinone-8 [cytosol] → 2 proton [extracellular space] + Ubiquinol-8 [cytosol]. hydrogenase (ubiquinone-8: 2 protons), encoded by 6666666.58937.peg.136.
- 4.5 proton [cytosol] + Nicotinamide adenine dinucleotide - reduced [cytosol] + Ubiquinone-8 [cytosol] → 3.5 proton [extracellular space] + Nicotinamide adenine dinucleotide [cytosol] + Ubiquinol-8 [cytosol]. NADH dehydrogenase (ubiquinone-8 & 3.5 protons) (EC 1.6.5.3), encoded by 6666666.58937.peg.1741 and 6666666.58937.peg.1740 and 6666666.58937.peg.1742 and 6666666.58937.peg.1737 and 6666666.58937.peg.1747 and 6666666.58937.peg.1744 and 6666666.58937.peg.1750 and 6666666.58937.peg.1743 and (6666666.58937.peg.1739 or 6666666.58937.peg.1738) and 6666666.58937.peg.1745 and 6666666.58937.peg.1749 and 6666666.58937.peg.1751 and 6666666.58937.peg.1748.
- 6 Ferricytochrome c + 2 Water + Ammonium ⇌ 6 Ferrocytochrome C + 8 proton + Nitrite in the cytosol. Cytochrome c nitrite reductase, encoded by 6666666.58937.peg.1515 or 6666666.58937.peg.1514.
- 2-Demethylmenaquinol 8 [cytosol] + proton [extracellular space] + Trimethylamine N-oxide [extracellular space] ⇌ 2-Demethylmenaquinone 8 [cytosol] + Water [extracellular space] + trimethylamine [extracellular space]. Trimethylamine N-oxide reductase demethylmenaquinol 8 (extracellular), encoded by 6666666.58937.peg.320.